Transport, extracellular in Enterococcus faecalis 7330257 1 (part 2 of 2)
Subsystem of AGORA2 Enterococcus faecalis 7330257 1, a genome-scale metabolic model of Enterococcus faecalis 7330257 1, version 2.01. It holds 177 reactions and 186 genes.

reaction | equation | compartment | EC | gene rule | PMID
Glycyl-L-proline transport via ABC system | ATP [cytosol] + Glycylproline [extracellular space] + Water [cytosol] -> ADP [cytosol] + Glycylproline [cytosol] + proton [cytosol] + hydrogenphosphate [cytosol] | several | - | (Q9W_RS15660 or Q9W_RS11530) or (Q9W_RS11540 or Q9W_RS15650) or (Q9W_RS11535 or Q9W_RS15665) or (Q9W_RS06700 or Q9W_RS15380 or Q9W_RS10195 or Q9W_RS11960 or Q9W_RS11555 or Q9W_RS05330 or Q9W_RS15565 or Q9W_RS15645 or Q9W_RS03455 or Q9W_RS17010) | -
Glycyl-L-tyrosine transport via ABC system | ATP [cytosol] + Glycyl-L-tyrosine [extracellular space] + Water [cytosol] -> ADP [cytosol] + Glycyl-L-tyrosine [cytosol] + proton [cytosol] + hydrogenphosphate [cytosol] | several | - | (Q9W_RS15660 or Q9W_RS11530) or (Q9W_RS15650 or Q9W_RS11540) or (Q9W_RS15665 or Q9W_RS11535) or (Q9W_RS05330 or Q9W_RS11555 or Q9W_RS17010 or Q9W_RS03455 or Q9W_RS15645 or Q9W_RS15565 or Q9W_RS10195 or Q9W_RS06700 or Q9W_RS15380 or Q9W_RS11960) | -
Glycine Reversible Transport via Proton Symport | Glycine [extracellular space] + proton [extracellular space] <-> Glycine [cytosol] + proton [cytosol] | several | - | 1151201.3.52_7.peg | -
guanine transport in via proton symport | Guanine [extracellular space] + proton [extracellular space] -> Guanine [cytosol] + proton [cytosol] | several | - | - | -
H2O Transport via Diffusion | Water [extracellular space] <-> Water [cytosol] | several | - | - | -
Heme transport via ABC system | ATP [cytosol] + Water [cytosol] + Protoheme [extracellular space] -> ADP [cytosol] + proton [cytosol] + Protoheme [cytosol] + hydrogenphosphate [cytosol] | several | 3.6.3.41 | - | -
Mercury (Hg+2) ABC transporter | ATP [cytosol] + Water [cytosol] + Hg2+ [cytosol] -> ADP [cytosol] + proton [cytosol] + Hg2+ [extracellular space] + hydrogenphosphate [cytosol] | several | - | Q9W_RS09735 or Q9W_RS12200 or Q9W_RS05125 or Q9W_RS11705 | -
L-histidine reversible transport via proton symport | proton [extracellular space] + L-histidine [extracellular space] <-> proton [cytosol] + L-histidine [cytosol] | several | - | - | -
Hydroxymethylpyrimidine transport via ABC | 4-Amino-5-hydroxymethyl-2-methylpyrimidine [extracellular space] + ATP [cytosol] + Water [cytosol] -> 4-Amino-5-hydroxymethyl-2-methylpyrimidine [cytosol] + ADP [cytosol] + proton [cytosol] + hydrogenphosphate [cytosol] | several | - | 1151201.3.1370_29.peg or 1151201.3.1371_26.peg | -
Hypoxanthine Transport | Hypoxanthine [extracellular space] <-> Hypoxanthine [cytosol] | several | - | Q9W_RS10790 or Q9W_RS14965 | -
L-isoleucine reversible transport via proton symport | proton [extracellular space] + L-isoleucine [extracellular space] <-> proton [cytosol] + L-isoleucine [cytosol] | several | - | Q9W_RS17595 | -
Transport of L-Isoleucine  via Sodium Symport | L-isoleucine [extracellular space] + Sodium [extracellular space] -> L-isoleucine [cytosol] + Sodium [cytosol] | several | - | 1151201.3.2775_27.peg | -
lactose transport via ABC system (import) | ATP [cytosol] + Water [cytosol] + Lactose [extracellular space] -> ADP [cytosol] + proton [cytosol] + Lactose [cytosol] + hydrogenphosphate [cytosol] | several | - | - | -
L-leucine reversible transport via proton symport | proton [extracellular space] + L-leucine [extracellular space] <-> proton [cytosol] + L-leucine [cytosol] | several | - | Q9W_RS17595 | -
Transport of L-Leucine via Sodium Symport | L-leucine [extracellular space] + Sodium [extracellular space] -> L-leucine [cytosol] + Sodium [cytosol] | several | - | 1151201.3.2775_27.peg | -
L-lysine reversible transport via proton symport | proton [extracellular space] + L-lysine [extracellular space] <-> proton [cytosol] + L-lysine [cytosol] | several | - | 1151201.3.2778_25.peg or 1151201.3.2779_27.peg | -
L-Lactate Reversible Transport via Proton Symport | proton [extracellular space] + L-lactate [extracellular space] <-> proton [cytosol] + L-lactate [cytosol] | several | - | - | -
maltohexaose transport via ABC system | ATP [cytosol] + Water [cytosol] + Maltohexaose [extracellular space] -> ADP [cytosol] + proton [cytosol] + Maltohexaose [cytosol] + hydrogenphosphate [cytosol] | several | - | Q9W_RS04855 or Q9W_RS04850 or Q9W_RS04860 | -
Maltotriose transport via ABC system | ATP [cytosol] + Water [cytosol] + maltotriose [extracellular space] -> ADP [cytosol] + proton [cytosol] + maltotriose [cytosol] + hydrogenphosphate [cytosol] | several | 3.6.3 | Q9W_RS04850 and unknown gene and Q9W_RS04855 and Q9W_RS04860 | -
maltose transport via ABC system | ATP [cytosol] + Water [cytosol] + Maltose [extracellular space] -> ADP [cytosol] + proton [cytosol] + Maltose [cytosol] + hydrogenphosphate [cytosol] | several | 3.6.3.19 | (Q9W_RS08455 and Q9W_RS08450 and Q9W_RS08445) or Q9W_RS11400 or (Q9W_RS04860 and Q9W_RS04855 and Q9W_RS04850) | -
maltose transport via PEP:Pyr PTS | Maltose [extracellular space] + Phosphoenolpyruvate [cytosol] -> Maltose 6-phosphate [cytosol] + Pyruvate [cytosol] | several | - | (Q9W_RS16850 or Q9W_RS11290) and Q9W_RS12425 and unknown gene and (Q9W_RS16850 or Q9W_RS11290) | -
L-malate reversible transport via proton symport | proton [extracellular space] + L-malate [extracellular space] <-> proton [cytosol] + L-malate [cytosol] | several | - | - | -
mannose transport via ABC transporter | ATP [cytosol] + Water [cytosol] + D-Mannose [extracellular space] -> ADP [cytosol] + proton [cytosol] + D-Mannose [cytosol] + hydrogenphosphate [cytosol] | several | - | - | -
D-mannose transport via PEP:Pyr PTS | D-Mannose [extracellular space] + Phosphoenolpyruvate [cytosol] -> D-Mannose 6-phosphate [cytosol] + Pyruvate [cytosol] | several | - | (Q9W_RS07145 or Q9W_RS16155 or Q9W_RS16820) or ((Q9W_RS16815 or Q9W_RS07150 or Q9W_RS16150) and (Q9W_RS16805 or Q9W_RS16810 or Q9W_RS13725 or Q9W_RS07155) and Q9W_RS12425 and unknown gene and (Q9W_RS07160 or Q9W_RS16810)) | -
L-methionyl-L-alanine transport via ABC system | ATP [cytosol] + Water [cytosol] + L-methionyl-L-alanine [extracellular space] -> ADP [cytosol] + proton [cytosol] + L-methionyl-L-alanine [cytosol] + hydrogenphosphate [cytosol] | several | - | (Q9W_RS15660 or Q9W_RS11530) or (Q9W_RS11540 or Q9W_RS15650) or (Q9W_RS15665 or Q9W_RS11535) or (Q9W_RS06700 or Q9W_RS15380 or Q9W_RS10195 or Q9W_RS11960 or Q9W_RS05330 or Q9W_RS11555 or Q9W_RS15645 or Q9W_RS15565 or Q9W_RS17010 or Q9W_RS03455) | -
D-methionine transport via ABC system | ATP [cytosol] + Water [cytosol] + D-Methionine [extracellular space] -> ADP [cytosol] + proton [cytosol] + D-Methionine [cytosol] + hydrogenphosphate [cytosol] | several | - | unknown gene and (Q9W_RS07760 or Q9W_RS09300) and (Q9W_RS16080 or Q9W_RS09295 or Q9W_RS07755) | -
L-methionine S-oxide transport via ABC system | ATP [cytosol] + Water [cytosol] + L-Methionine Sulfoxide [extracellular space] -> ADP [cytosol] + proton [cytosol] + L-Methionine Sulfoxide [cytosol] + hydrogenphosphate [cytosol] | several | - | unknown gene and (Q9W_RS09295 or Q9W_RS07755 or Q9W_RS16080) and (Q9W_RS09300 or Q9W_RS07760) | -
L-methionine R-oxide transport via ABC system | ATP [cytosol] + Water [cytosol] + L-methionine-R-sulfoxide [extracellular space] -> ADP [cytosol] + proton [cytosol] + L-methionine-R-sulfoxide [cytosol] + hydrogenphosphate [cytosol] | several | - | unknown gene and (Q9W_RS09295 or Q9W_RS07755 or Q9W_RS16080) and (Q9W_RS07760 or Q9W_RS09300) | -
L-methionine transport via ABC system | ATP [cytosol] + Water [cytosol] + L-methionine [extracellular space] -> ADP [cytosol] + proton [cytosol] + L-methionine [cytosol] + hydrogenphosphate [cytosol] | several | - | 1151201.3.1158_24.peg or 1151201.3.1159_23.peg or 1151201.3.2484_25.peg or 1151201.3.2485_24.peg or 1151201.3.2486_23.peg or 1151201.3.48_23.peg or 1151201.3.49_23.peg or 1151201.3.850_25.peg or 1151201.3.852_23.peg or 1151201.3.921_28.peg or 1151201.3.922_27.peg or 1151201.3.923_26.peg | -
Menaquinone Secretion/ Uptake (Menaquinone 8) | Menaquinone 8 [cytosol] <-> Menaquinone 8 [extracellular space] | several | - | - | -
mannitol transport via PEP:Pyr PTS | D-Mannitol [extracellular space] + Phosphoenolpyruvate [cytosol] -> D-Mannitol 1-phosphate [cytosol] + Pyruvate [cytosol] | several | - | (Q9W_RS13965 or Q9W_RS13945) and (Q9W_RS13965 or Q9W_RS13945) and (Q9W_RS13940 or Q9W_RS13955) and Q9W_RS12425 and unknown gene | -
manganese transport via ABC system | ATP [cytosol] + Water [cytosol] + Mn2+ [extracellular space] -> ADP [cytosol] + proton [cytosol] + Mn2+ [cytosol] + hydrogenphosphate [cytosol] | several | 3.6.3.35 | (Q9W_RS07735 or Q9W_RS13085) and (Q9W_RS13090 or Q9W_RS07730) and unknown gene and (Q9W_RS07725 or Q9W_RS13095) | -
manganese transport in via proton symport | proton [extracellular space] + Mn2+ [extracellular space] -> proton [cytosol] + Mn2+ [cytosol] | several | - | Q9W_RS06925 | -
Menaquinone 7 secretion | Menaquinone 7 [cytosol] -> Menaquinone 7 [extracellular space] | several | - | - | -
Transport of Thf, Extracellular | 5-Methyltetrahydrofolate [cytosol] -> 5-Methyltetrahydrofolate [extracellular space] | several | - | - | -
Nicotinic acid transport in via ABC transporter | ATP [cytosol] + Water [cytosol] + Nicotinate [extracellular space] -> ADP [cytosol] + proton [cytosol] + Nicotinate [cytosol] + hydrogenphosphate [cytosol] | several | - | 1151201.3.1567.peg | -
Sodium Proton Antiporter (H:Na Is 1:1) | proton [extracellular space] + Sodium [cytosol] <-> proton [cytosol] + Sodium [extracellular space] | several | - | (Q9W_RS05645 or Q9W_RS14225) or (unknown gene and (Q9W_RS05645 or Q9W_RS14225)) | -
Transport of Ammonium ion | Ammonium [extracellular space] <-> Ammonium [cytosol] | several | 3.2.1.18 | - | -
NMN permease | NMN [extracellular space] -> NMN [cytosol] | several | - | 1151201.3.1748_8.peg | -
O2 transport in via diffusion | O2 [extracellular space] -> O2 [cytosol] | several | - | - | -
Lead (Pb+2) ABC transporter | ATP [cytosol] + Water [cytosol] + Lead [cytosol] -> ADP [cytosol] + proton [cytosol] + Lead [extracellular space] + hydrogenphosphate [cytosol] | several | - | Q9W_RS12200 or Q9W_RS05125 or Q9W_RS09735 or Q9W_RS11705 | -
phosphate transport via ABC system | ATP [cytosol] + Water [cytosol] + hydrogenphosphate [extracellular space] -> ADP [cytosol] + proton [cytosol] + 2 hydrogenphosphate [cytosol] | several | 3.6.3.27 | (Q9W_RS06285 or Q9W_RS06555) and Q9W_RS06550 and Q9W_RS06545 and (Q9W_RS06540 or Q9W_RS06535) | -
Transport of Orthophosphate | proton [extracellular space] + hydrogenphosphate [extracellular space] <-> proton [cytosol] + hydrogenphosphate [cytosol] | several | 3.2.1.18 | Q9W_RS09055 | -
Pantothenate transport via ECF transporter | ATP [cytosol] + Water [cytosol] + (R)-Pantothenate [extracellular space] -> ADP [cytosol] + proton [cytosol] + hydrogenphosphate [cytosol] + (R)-Pantothenate [cytosol] | several | - | - | -
Diphosphate export via proton symport | proton [cytosol] + Diphosphate [cytosol] -> proton [extracellular space] + Diphosphate [extracellular space] | several | - | Q9W_RS09055 | -
L-proline transport via ABC system | ATP [cytosol] + Water [cytosol] + L-proline [extracellular space] -> ADP [cytosol] + proton [cytosol] + hydrogenphosphate [cytosol] + L-proline [cytosol] | several | - | Q9W_RS12605 or Q9W_RS12600 | -
Putrescine-ABC transport | ATP [cytosol] + Water [cytosol] + Putrescine [extracellular space] -> ADP [cytosol] + proton [cytosol] + hydrogenphosphate [cytosol] + Putrescine [cytosol] | several | 3.6.3.31 | (Q9W_RS09845 or Q9W_RS04235) and unknown gene and (Q9W_RS04225 or Q9W_RS09850) and (Q9W_RS09855 or Q9W_RS04220) and unknown gene and (Q9W_RS04230 or Q9W_RS09860) and unknown gene | -
Pyridoxamine transport via ECF transporter | ATP [cytosol] + Water [cytosol] + Pyridoxamine [extracellular space] -> ADP [cytosol] + proton [cytosol] + hydrogenphosphate [cytosol] + Pyridoxamine [cytosol] | several | - | - | -
Pyridoxine transport via ECF transporter | ATP [cytosol] + Water [cytosol] + Pyridoxine [extracellular space] -> ADP [cytosol] + proton [cytosol] + hydrogenphosphate [cytosol] + Pyridoxine [cytosol] | several | - | - | -
Pyridoxal transport via ECF transporter | ATP [cytosol] + Water [cytosol] + Pyridoxal [extracellular space] -> ADP [cytosol] + proton [cytosol] + hydrogenphosphate [cytosol] + Pyridoxal [cytosol] | several | - | - | -
Ubiquinone-8 uptake via ABC transporter | ATP [cytosol] + Water [cytosol] + Ubiquinone-8 [extracellular space] -> ADP [cytosol] + proton [cytosol] + hydrogenphosphate [cytosol] + Ubiquinone-8 [cytosol] | several | - | - | -
beta-glucuronidase reaction product export R406 | R406 [cytosol] -> R406 [extracellular space] | several | - | - | -
R788 (Fostamatinib) transport in via proton symport | proton [extracellular space] + R788 (Fostamatinib) [extracellular space] -> proton [cytosol] + R788 (Fostamatinib) [cytosol] | several | - | - | -
riboflavin transport in via proton symport | proton [extracellular space] + Riboflavin [extracellular space] -> proton [cytosol] + Riboflavin [cytosol] | several | - | Q9W_RS05485 | -
Postulated Transport Reaction | Riboflavin [extracellular space] <-> Riboflavin [cytosol] | several | - | 1151201.3.308.peg | -
Riboflavin Transport (ATP Dependent) | ATP [cytosol] + Water [cytosol] + Riboflavin [extracellular space] -> ADP [cytosol] + proton [cytosol] + hydrogenphosphate [cytosol] + Riboflavin [cytosol] | several | - | 1151201.3.408.peg | -
salicin transport via PEP:Pyr PTS | Phosphoenolpyruvate [cytosol] + Salicin [extracellular space] -> Pyruvate [cytosol] + Salicin 6-phosphate [cytosol] | several | - | (Q9W_RS14350 or Q9W_RS05795 or Q9W_RS09615) and (Q9W_RS05795 or Q9W_RS14350 or Q9W_RS09615) and Q9W_RS12425 and unknown gene and (Q9W_RS09615 or Q9W_RS05795 or Q9W_RS14350) | -
D sorbitol transport via PEPPyr PTS | Phosphoenolpyruvate [cytosol] + D-glucitol [extracellular space] -> Pyruvate [cytosol] + D-Sorbitol 6-phosphate [cytosol] | several | - | Q9W_RS16585 and Q9W_RS16580 and Q9W_RS12425 and Q9W_RS16575 and unknown gene | -
L-serine reversible transport via proton symport | proton [extracellular space] + L-serine [extracellular space] <-> proton [cytosol] + L-serine [cytosol] | several | - | - | -
sulfate transport in via proton symport | proton [extracellular space] + sulfate [extracellular space] <-> proton [cytosol] + sulfate [cytosol] | several | - | Q9W_RS11485 | -
spermidine transport via ABC system | ATP [cytosol] + Water [cytosol] + Spermidine [extracellular space] -> ADP [cytosol] + proton [cytosol] + hydrogenphosphate [cytosol] + Spermidine [cytosol] | several | 3.6.3.31 | unknown genes and (Q9W_RS09860 or Q9W_RS04230) and unknown gene and (Q9W_RS04235 or Q9W_RS09845) and (Q9W_RS04225 or Q9W_RS09850) and (Q9W_RS09855 or Q9W_RS04220) | -
succinate transport via proton symport | proton [extracellular space] + Succinate [extracellular space] <-> proton [cytosol] + Succinate [cytosol] | several | - | - | -
sucrose transport via PEP:Pyr PTS | Phosphoenolpyruvate [cytosol] + Sucrose [extracellular space] -> Pyruvate [cytosol] + Sucrose 6-phosphate [cytosol] | several | 2.7.1.69 | (Q9W_RS13240 or Q9W_RS09020 or Q9W_RS05765) and Q9W_RS12425 and (Q9W_RS13240 or Q9W_RS05765 or Q9W_RS09020) and unknown gene | -
Tetrahydrofolate secretion | 5,6,7,8-Tetrahydrofolate [cytosol] -> 5,6,7,8-Tetrahydrofolate [extracellular space] | several | - | - | -
thiamine transport via ABC system | ATP [cytosol] + Water [cytosol] + Thiamin [extracellular space] -> ADP [cytosol] + proton [cytosol] + hydrogenphosphate [cytosol] + Thiamin [cytosol] | several | - | 1151201.3.2353.peg | -
Thiamine Transport in via Proton Antiport | proton [cytosol] + Thiamin [extracellular space] <-> proton [extracellular space] + Thiamin [cytosol] | several | - | Q9W_RS16400 | -
L-threonine reversible transport via proton symport | proton [extracellular space] + L-threonine [extracellular space] <-> proton [cytosol] + L-threonine [cytosol] | several | - | - | -
Trimethylamine N-oxide transport via proton symport, reversible | proton [extracellular space] + Trimethylamine N-oxide [extracellular space] <-> proton [cytosol] + Trimethylamine N-oxide [cytosol] | several | - | - | -
Trimethylamine transport via proton symport, reversible | proton [extracellular space] + trimethylamine [extracellular space] <-> proton [cytosol] + trimethylamine [cytosol] | several | - | - | -
trehalose transport via PEP:Pyr PTS | Phosphoenolpyruvate [cytosol] + Trehalose [extracellular space] -> Pyruvate [cytosol] + alpha,alpha-Trehalose 6-phosphate [cytosol] | several | 2.7.1.69 | Q9W_RS08405 and Q9W_RS12425 and unknown gene and Q9W_RS08405 | -
L-tryptophan reversible transport via proton symport | proton [extracellular space] + L-tryptophan [extracellular space] <-> proton [cytosol] + L-tryptophan [cytosol] | several | - | - | -
Tyramine transport in via proton symport reversible | proton [extracellular space] + Tyramine [extracellular space] <-> proton [cytosol] + Tyramine [cytosol] | several | - | - | -
L-tyrosine reversible transport via proton symport | proton [extracellular space] + L-tyrosine [extracellular space] <-> proton [cytosol] + L-tyrosine [cytosol] | several | - | 1151201.3.1852.peg | -
uracil transport in via proton symport | proton [extracellular space] + uracil [extracellular space] -> proton [cytosol] + uracil [cytosol] | several | - | Q9W_RS16400 or Q9W_RS06360 | -
L-valine reversible transport via proton symport | proton [extracellular space] + L-valine [extracellular space] <-> proton [cytosol] + L-valine [cytosol] | several | - | Q9W_RS17595 | -
L-Valine Transport in via Sodium Symport | Sodium [extracellular space] + L-valine [extracellular space] -> Sodium [cytosol] + L-valine [cytosol] | several | - | 1151201.3.2775_27.peg | -
xanthine transport in via proton symport | proton [extracellular space] + Xanthine [extracellular space] -> proton [cytosol] + Xanthine [cytosol] | several | - | 1151201.3.1029.peg | -
zinc transport via ABC system | ATP [cytosol] + Water [cytosol] + Zinc [extracellular space] -> ADP [cytosol] + proton [cytosol] + hydrogenphosphate [cytosol] + Zinc [cytosol] | several | 3.6.3.5 | (Q9W_RS16980 or Q9W_RS12080) and Q9W_RS16975 and Q9W_RS16985 | -
Major Facilitator (Mfs) Tcdb:2.A.18.6.3 | L-glutamate [extracellular space] + Sodium [extracellular space] -> L-glutamate [cytosol] + Sodium [cytosol] | several | - | Q9W_RS14055 | -
Major Facilitator(MFS) TCDB:2.A.1.14.6 | Chloride [extracellular space] <-> Chloride [cytosol] | several | - | - | -
7-Aminoclonazepam transport, reversible, hypothetical reaction | 7-Aminoclonazepam [extracellular space] <-> 7-Aminoclonazepam [cytosol] | several | - | - | -
7-Amino Nitrozepam transport, reversible, hypothetical reaction | 7-Amino Nitrozepam [extracellular space] <-> 7-Amino Nitrozepam [cytosol] | several | - | - | -
Chloramphenicol transport, reversible, hypothetical reaction | Chloramphenicol [extracellular space] <-> Chloramphenicol [cytosol] | several | - | - | -
Clonazepam transport, reversible, hypothetical reaction | Clonazepam [extracellular space] <-> Clonazepam [cytosol] | several | - | - | -
Nitrosochloramphenicol transport, reversible, hypothetical reaction | Nitrosochloramphenicol [extracellular space] <-> Nitrosochloramphenicol [cytosol] | several | - | - | -
Nitrazepam transport, reversible, hypothetical reaction | Nitrazepam, Benzalin, Neozepam [extracellular space] <-> Nitrazepam, Benzalin, Neozepam [cytosol] | several | - | - | -
Copper transport via ABC system | ATP [cytosol] + Cu2+ [extracellular space] + Water [cytosol] -> ADP [cytosol] + Cu2+ [cytosol] + proton [cytosol] + hydrogenphosphate [cytosol] | several | 3.6.3.4 | Q9W_RS14215 or Q9W_RS12200 or Q9W_RS05125 or Q9W_RS09735 or Q9W_RS11705 | -
Copper export via ATPase | ATP [cytosol] + Cu2+ [cytosol] + Water [cytosol] -> ADP [cytosol] + Cu2+ [extracellular space] + proton [cytosol] + hydrogenphosphate [cytosol] | several | 3.6.3, 3.6.3.4 | Q9W_RS09735 or Q9W_RS12200 or Q9W_RS05125 or Q9W_RS14215 or Q9W_RS11705 | -
H+/K+ Gastric/Non-Gastric P-ATPase And ABC ATPase | ATP [cytosol] + Water [cytosol] + potassium [extracellular space] -> ADP [cytosol] + proton [extracellular space] + potassium [cytosol] + hydrogenphosphate [cytosol] | several | 3.6.3.10, 3.6.3.12 | Q9W_RS13140 or Q9W_RS13145 or Q9W_RS13135 | -
potassium transport via uniport reversible (facilitated diffusion) | potassium [extracellular space] <-> potassium [cytosol] | several | - | - | -
potassium proton antiporter irreversible | proton [extracellular space] + potassium [cytosol] -> proton [cytosol] + potassium [extracellular space] | several | - | Q9W_RS14230 or Q9W_RS14530 | -
ammonium transport out via K+ antiport | potassium [cytosol] + Ammonium [extracellular space] -> potassium [extracellular space] + Ammonium [cytosol] | several | - | Q9W_RS13250 | -
magnesium transport via ABC system | ATP [cytosol] + Water [cytosol] + magnesium [extracellular space] -> ADP [cytosol] + proton [cytosol] + magnesium [cytosol] + hydrogenphosphate [cytosol] | several | 3.6.3.2 | - | -
magnesium transport in/out via permease (no H+) | magnesium [cytosol] <-> magnesium [extracellular space] | several | - | Q9W_RS11060 | -
D-ribose transport out via ABC system | ATP [cytosol] + Water [cytosol] + D-ribose [cytosol] -> ADP [cytosol] + proton [cytosol] + hydrogenphosphate [cytosol] + D-ribose [extracellular space] | several | - | unknown genes and Q9W_RS14990 and unknown gene | -
D-ribose transport via ABC system | ATP [cytosol] + Water [cytosol] + D-ribose [extracellular space] -> ADP [cytosol] + proton [cytosol] + hydrogenphosphate [cytosol] + D-ribose [cytosol] | several | 3.6.3.17 | (unknown gene and Q9W_RS14990 and unknown genes or Q9W_RS14985 | -